Flavonoid, isoflavonoid, and polyphenol metabolism in Escherichia coli 2770900
Subsystem of AGORA2 Escherichia coli 2770900, a genome-scale metabolic model of Escherichia coli 2770900, version 2.01. It holds 18 reactions and 22 genes.

- S-Adenosyl-L-methionine + zymosterol ⇌ S-Adenosyl-L-homocysteine + Fecosterol + H+ in the cytosol. S-Adenosyl-L-methionine:zymosterol C-methyltransferase, encoded by WP_000816232.1 or EC2770900_RS15480.
- S-Adenosyl-L-methionine + Cycloartenol ⇌ 24-Methylenecycloartanol + S-Adenosyl-L-homocysteine + H+ in the cytosol. S-Adenosyl-L-methionine: Cycloartenol Methyltransferase, encoded by EC2770900_RS15480 or WP_000816232.1.
- Protein N6,N6-dimethyl-L-lysine + S-Adenosyl-L-methionine ⇌ Protein N6,N6,N6-trimethyl-L-lysine + S-Adenosyl-L-homocysteine in the cytosol. S-Adenosyl-L-methionine:cytochrome-c-L-lysine N6-methyltransferase, encoded by EC2770900_RS12240.
- S-Adenosyl-L-methionine + Calmodulin L-lysine ⇌ S-Adenosyl-L-homocysteine + Calmodulin N6-methyl-L-lysine + H+ in the cytosol. S-Adenosyl-L-methionine:calmodulin-L-lysine N6-methyltransferase, encoded by EC2770900_RS12240.
- 16-Methoxy-2,3-dihydro-3-hydroxytabersonine + S-Adenosyl-L-methionine ⇌ S-Adenosyl-L-homocysteine + Deacetoxyvindoline + H+ in the cytosol. S-adenosyl-L-methionine:16-methoxy-2,3-dihydro-3-hydroxytabersonine N-methyltransferase, encoded by WP_000805455.1 or EC2770900_RS00650.
- S-Adenosyl-L-methionine + Apigenin ⇌ Acacetin + S-Adenosyl-L-homocysteine + H+ in the cytosol. S-Adenosyl-L-methionine:5,7,4-trihydroxyflavone 4-O-methyltransferase, encoded by WP_001726111.1 or EC2770900_RS09255.
- Kievitone hydrate ⇌ H2O + Kievitone in the cytosol. Kievitone-hydrate hydro-lyase, encoded by EC2770900_RS07040.
- 4-Methylumbelliferyl acetate + H2O ⇌ Acetate + H+ + Hymecromone in the cytosol. 4-Methylumbelliferyl-acetate acylhydrolase, encoded by EC2770900_RS02700 or WP_001398717.1.
- anthranilate + Malonyl-CoA ⇌ CoA + N-Malonylanthranilate in the cytosol. Malonyl-CoA:anthranilate N-malonyltransferase, encoded by WP_001186650.1 or EC2770900_RS00805.
- NAD+ + (R)-Mandelate ⇌ Benzoylformate + H+ + NADH in the cytosol. (R)-mandelate:NAD+ 2-oxidoreductase, encoded by EC2770900_RS18875 or WP_001289162.1 or WP_000799956.1.
- O2 + Quercetin ⇌ 2-Protocatechoylphloroglucinolcarboxylate + carbon monoxide in the cytosol. quercetin:oxygen 2,3-oxidoreductase (decyclizing), encoded by WP_000639802.1.
- H2O + NAD+ + (R)-(+)-Citronellal ⇌ Citronellate + 2 H+ + NADH in the cytosol. (R)-(+)-Citronellal:NAD+ Oxidoreductase, encoded by WP_001289162.1 or WP_000799956.1 or EC2770900_RS18875.
- H2O + NAD+ + (S)-3,7-Dimethyloct-6-enal ⇌ Citronellate + 2 H+ + NADH in the cytosol. (S)-(-)-Citronellal:NAD+ Oxidoreductase, encoded by EC2770900_RS18875 or WP_000799956.1 or WP_001289162.1.
- NADP+ + Thiomorpholine 3-carboxylate ⇌ 3,4-Dehydrothiomorpholine-3-carboxylate + H+ + NADPH in the cytosol. thiomorpholine-3-carboxylate:NADP+ 5,6-oxidoreductase, encoded by WP_001725902.1 or WP_001028095.1 or EC2770900_RS04995.
- NAD+ + Thiomorpholine 3-carboxylate ⇌ 3,4-Dehydrothiomorpholine-3-carboxylate + H+ + NADH in the cytosol. thiomorpholine-3-carboxylate:NAD+ 5,6-oxidoreductase, encoded by EC2770900_RS04995 or WP_001725902.1 or WP_001028095.1.
- Gibberellin 3 + UDPglucose ⇌ Gibberellin 2-O-beta-D-glucoside + H+ + UDP in the cytosol. UDPglucose:gibberellin 2-O-beta-D-glucosyltransferase, encoded by WP_001726505.1.
- Violaxanthin ⇌ Neoxanthin in the cytosol. violaxanthin-neoxanthin isomerase (epoxide-opening), encoded by EC2770900_RS24390 or EC2770900_RS04040.
- 9-cis-Neoxanthin ⇌ 9-cis-Violaxanthin in the cytosol. violaxanthin-neoxanthin isomerase (epoxide-opening), encoded by EC2770900_RS04040 or EC2770900_RS24390.